A KEGG organism pathway
Organism: Gloeothece verrucosa (Prokaryotes > Bacteria > Cyanobacteriota > Gloeothece) (part 4 of 7)
The steps and any description are KEGG's general ones. This genome's genes are matched to them by orthology.

[Reaction sequence 57]
(10) Hydrogenobyrinate <=> Hydrogenobyrinate a,c diamide. Hydrogenobyrinate + 2 L-Glutamine + 2 ATP + 2 H2O <=> Hydrogenobyrinate a,c diamide + 2 Orthophosphate + 2 L-Glutamate + 2 ADP (R05224, EC 6.3.5.9). Catalysed by cobyrinic acid a,c-diamide synthase: Cyan7822_4175.
(11) Hydrogenobyrinate a,c diamide <=> Cob(II)yrinate a,c diamide. Hydrogenobyrinate a,c diamide + Cobalt ion + ATP + H2O <=> Cob(II)yrinate a,c diamide + Orthophosphate + ADP + H+ (R05227, EC 6.6.1.2). Catalysed by cobaltochelatase CobN: Cyan7822_5481.

[Reaction sequence 58 (genes listed for only part of it)]
(1) GTP <=> 2,5-Diamino-6-(5-phospho-D-ribosylamino)pyrimidin-4(3H)-one. GTP + 4 H2O <=> Formate + 2,5-Diamino-6-(5-phospho-D-ribosylamino)pyrimidin-4(3H)-one + 2 Orthophosphate (R00425, EC 3.5.4.25). Catalysed by 3,4-dihydroxy 2-butanone 4-phosphate synthase / GTP cyclohydrolase II: Cyan7822_5568.
(2) 2,5-Diamino-6-(5-phospho-D-ribosylamino)pyrimidin-4(3H)-one <=> 5-Amino-6-(5'-phosphoribosylamino)uracil. 2,5-Diamino-6-(5-phospho-D-ribosylamino)pyrimidin-4(3H)-one + H2O <=> 5-Amino-6-(5'-phosphoribosylamino)uracil + Ammonia (R03459, EC 3.5.4.26). Catalysed by diaminohydroxyphosphoribosylaminopyrimidine deaminase / 5-amino-6-(5-phosphoribosylamino)uracil reductase: Cyan7822_3943.
(3) 5-Amino-6-(5'-phosphoribosylamino)uracil <=> 5-Amino-6-(5'-phospho-D-ribitylamino)uracil. 5-Amino-6-(5'-phospho-D-ribitylamino)uracil + NADP+ <=> 5-Amino-6-(5'-phosphoribosylamino)uracil + NADPH + H+ (R03458, EC 1.1.1.193). Catalysed by diaminohydroxyphosphoribosylaminopyrimidine deaminase / 5-amino-6-(5-phosphoribosylamino)uracil reductase: Cyan7822_3943.
(4) 5-Amino-6-(5'-phospho-D-ribitylamino)uracil <=> 5-Amino-6-(1-D-ribitylamino)uracil. Reaction R07280. No gene is listed for this step.
(5) New starting compound: D-Ribulose 5-phosphate <=> L-3,4-Dihydroxybutan-2-one 4-phosphate. D-Ribulose 5-phosphate <=> L-3,4-Dihydroxybutan-2-one 4-phosphate + Formate (R07281, EC 4.1.99.12). Catalysed by 3,4-dihydroxy 2-butanone 4-phosphate synthase / GTP cyclohydrolase II: Cyan7822_5568.
(6) 5-Amino-6-(1-D-ribitylamino)uracil + L-3,4-Dihydroxybutan-2-one 4-phosphate <=> 6,7-Dimethyl-8-(D-ribityl)lumazine. 5-Amino-6-(1-D-ribitylamino)uracil + L-3,4-Dihydroxybutan-2-one 4-phosphate <=> 6,7-Dimethyl-8-(D-ribityl)lumazine + 2 H2O + Orthophosphate (R04457, EC 2.5.1.78). Catalysed by 6,7-dimethyl-8-ribityllumazine synthase: Cyan7822_5493.
(7) 6,7-Dimethyl-8-(D-ribityl)lumazine <=> Riboflavin. 2 6,7-Dimethyl-8-(D-ribityl)lumazine <=> Riboflavin + 5-Amino-6-(1-D-ribitylamino)uracil (R00066, EC 2.5.1.9). Catalysed by riboflavin synthase: Cyan7822_0118, Cyan7822_1906.
(8) Riboflavin <=> FMN. ATP + Riboflavin <=> ADP + FMN (R00549, EC 2.7.1.26). Catalysed by riboflavin kinase / FMN adenylyltransferase: Cyan7822_5397, Cyan7822_6027.
(9) FMN <=> FAD. ATP + FMN <=> Diphosphate + FAD (R00161, EC 2.7.7.2). Catalysed by riboflavin kinase / FMN adenylyltransferase: Cyan7822_5397, Cyan7822_6027.

[Reaction sequence 59 (genes listed for only part of it)]
(1) Cob(II)yrinate a,c diamide <=> Adenosyl cobyrinate a,c diamide. 2 ATP + 2 Cob(II)yrinate a,c diamide + [Reduced NADPH---hemoprotein reductase] <=> 2 Triphosphate + 2 Adenosyl cobyrinate a,c diamide + [Oxidized NADPH---hemoprotein reductase] (R12184, EC 2.5.1.17). Catalysed by cob(I)alamin adenosyltransferase: Cyan7822_2747.
(2) Adenosyl cobyrinate a,c diamide <=> Adenosyl cobyrinate hexaamide. Adenosyl cobyrinate a,c diamide + 4 L-Glutamine + 4 ATP + 4 H2O <=> Adenosyl cobyrinate hexaamide + 4 L-Glutamate + 4 Orthophosphate + 4 ADP (R05225, EC 6.3.5.10). Catalysed by adenosylcobyric acid synthase: Cyan7822_0287.
(3) Adenosyl cobyrinate hexaamide <=> Adenosyl cobinamide. ATP + Adenosyl cobyrinate hexaamide + (R)-1-Aminopropan-2-ol <=> ADP + Orthophosphate + Adenosyl cobinamide (R07302, EC 6.3.1.10). Catalysed by adenosylcobinamide-phosphate synthase: Cyan7822_2851.
(4) Adenosyl cobinamide <=> Adenosyl cobinamide phosphate. Adenosyl cobinamide + ATP <=> Adenosyl cobinamide phosphate + ADP (R05221, EC 2.7.1.156). Catalysed by adenosylcobinamide kinase / adenosylcobinamide-phosphate guanylyltransferase: Cyan7822_3156. Alternatively: Adenosyl cobinamide + GTP <=> Adenosyl cobinamide phosphate + GDP (R06558, EC 2.7.1.156). Catalysed by adenosylcobinamide kinase / adenosylcobinamide-phosphate guanylyltransferase: Cyan7822_3156.
* Alternative to steps 3-4: Adenosyl cobyrinate hexaamide <=> Adenosyl cobinamide phosphate. Adenosyl cobyrinate hexaamide + D-1-Aminopropan-2-ol O-phosphate + ATP <=> Adenosyl cobinamide phosphate + ADP + Orthophosphate (R06529, EC 6.3.1.10). Catalysed by adenosylcobinamide-phosphate synthase: Cyan7822_2851.
(5) Adenosyl cobinamide phosphate <=> Adenosine-GDP-cobinamide. Adenosyl cobinamide phosphate + GTP <=> Adenosine-GDP-cobinamide + Diphosphate (R05222, EC 2.7.7.62). Catalysed by adenosylcobinamide kinase / adenosylcobinamide-phosphate guanylyltransferase: Cyan7822_3156.
(6) New starting compound: Dimethylbenzimidazole <=> N1-(5-Phospho-alpha-D-ribosyl)-5,6-dimethylbenzimidazole. Reaction R04148. No gene is listed for this step.
(7) N1-(5-Phospho-alpha-D-ribosyl)-5,6-dimethylbenzimidazole <=> alpha-Ribazole. Reaction R04594. No gene is listed for this step.
(8) Adenosine-GDP-cobinamide + alpha-Ribazole <=> Cobamide coenzyme. Cobamide coenzyme + GMP <=> Adenosine-GDP-cobinamide + alpha-Ribazole (R05223, EC 2.7.8.26). Catalysed by adenosylcobinamide-GDP ribazoletransferase: Cyan7822_0780.

[Reaction sequence 60 (genes listed for only part of it)]
(1) Malonyl-[acyl-carrier protein] <=> Malonyl-[acp] methyl ester. Reaction R09543. No gene is listed for this step.
(2) Malonyl-[acp] methyl ester <=> 3-Ketoglutaryl-[acp] methyl ester. Malonyl-[acp] methyl ester + Malonyl-[acyl-carrier protein] <=> 3-Ketoglutaryl-[acp] methyl ester + CO2 + Acyl-carrier protein (R10115, EC 2.3.1.179). Catalysed by 3-oxoacyl-[acyl-carrier-protein] synthase II: Cyan7822_1075, Cyan7822_1701.
(3) 3-Ketoglutaryl-[acp] methyl ester <=> 3-Hydroxyglutaryl-[acp] methyl ester. 3-Ketoglutaryl-[acp] methyl ester + NADPH + H+ <=> 3-Hydroxyglutaryl-[acp] methyl ester + NADP+ (R10116, EC 1.1.1.100). Catalysed by 3-oxoacyl-[acyl-carrier protein] reductase: Cyan7822_4673, Cyan7822_5755.
(4) 3-Hydroxyglutaryl-[acp] methyl ester <=> Enoylglutaryl-[acp] methyl ester. 3-Hydroxyglutaryl-[acp] methyl ester <=> Enoylglutaryl-[acp] methyl ester + H2O (R10117, EC 4.2.1.59). Catalysed by 3-hydroxyacyl-[acyl-carrier-protein] dehydratase: Cyan7822_4264.
(5) Enoylglutaryl-[acp] methyl ester <=> Glutaryl-[acp] methyl ester. Enoylglutaryl-[acp] methyl ester + NADPH + H+ <=> Glutaryl-[acp] methyl ester + NADP+ (R10118, EC 1.3.1.10). Catalysed by enoyl-[acyl-carrier protein] reductase I: Cyan7822_4386.
(6) Glutaryl-[acp] methyl ester <=> 3-Ketopimeloyl-[acp] methyl ester. Glutaryl-[acp] methyl ester + Malonyl-[acyl-carrier protein] <=> 3-Ketopimeloyl-[acp] methyl ester + CO2 + Acyl-carrier protein (R10119, EC 2.3.1.179). Catalysed by 3-oxoacyl-[acyl-carrier-protein] synthase II: Cyan7822_1075, Cyan7822_1701.
(7) 3-Ketopimeloyl-[acp] methyl ester <=> 3-Hydroxypimeloyl-[acp] methyl ester. 3-Ketopimeloyl-[acp] methyl ester + NADPH + H+ <=> 3-Hydroxypimeloyl-[acp] methyl ester + NADP+ (R10120, EC 1.1.1.100). Catalysed by 3-oxoacyl-[acyl-carrier protein] reductase: Cyan7822_4673, Cyan7822_5755.
(8) 3-Hydroxypimeloyl-[acp] methyl ester <=> Enoylpimeloyl-[acp] methyl ester. 3-Hydroxypimeloyl-[acp] methyl ester <=> Enoylpimeloyl-[acp] methyl ester + H2O (R10121, EC 4.2.1.59). Catalysed by 3-hydroxyacyl-[acyl-carrier-protein] dehydratase: Cyan7822_4264.
(9) Enoylpimeloyl-[acp] methyl ester <=> Pimeloyl-[acyl-carrier protein] methyl ester. Enoylpimeloyl-[acp] methyl ester + NADPH + H+ <=> Pimeloyl-[acyl-carrier protein] methyl ester + NADP+ (R10122, EC 1.3.1.10). Catalysed by enoyl-[acyl-carrier protein] reductase I: Cyan7822_4386.
(10) Pimeloyl-[acyl-carrier protein] methyl ester <=> Pimeloyl-[acyl-carrier protein]. Reaction R09725. No gene is listed for this step.

[Reaction sequence 61]
(1) L-Glutamine <=> Carbamoyl phosphate. Reaction R00575 (Cyan7822_3179, Cyan7822_0772), as in step 2 of reaction sequence 20.
(2) Carbamoyl phosphate <=> N-Carbamoyl-L-aspartate. Carbamoyl phosphate + L-Aspartate <=> Orthophosphate + N-Carbamoyl-L-aspartate (R01397, EC 2.1.3.2). Catalysed by aspartate carbamoyltransferase catalytic subunit: Cyan7822_0834.
(3) N-Carbamoyl-L-aspartate <=> (S)-Dihydroorotate. (S)-Dihydroorotate + H2O <=> N-Carbamoyl-L-aspartate (R01993, EC 3.5.2.3). Catalysed by dihydroorotase: Cyan7822_1490, Cyan7822_4137.
(4) (S)-Dihydroorotate <=> Orotate. (S)-Dihydroorotate + Fumarate <=> Orotate + Succinate (R01867, EC 1.3.98.1). Catalysed by dihydroorotate dehydrogenase (fumarate): Cyan7822_3034. Alternatively: (S)-Dihydroorotate + Quinone <=> Orotate + Hydroquinone (R01868, EC 1.3.5.2). Catalysed by dihydroorotate dehydrogenase: Cyan7822_5375.
(5) Orotate + 5-Phospho-alpha-D-ribose 1-diphosphate <=> Orotidine 5'-phosphate. Orotidine 5'-phosphate + Diphosphate <=> Orotate + 5-Phospho-alpha-D-ribose 1-diphosphate (R01870, EC 2.4.2.10). Catalysed by orotate phosphoribosyltransferase: Cyan7822_4928; uridine monophosphate synthetase: Cyan7822_5251.
(6) Orotidine 5'-phosphate <=> UMP. Orotidine 5'-phosphate <=> UMP + CO2 (R00965, EC 4.1.1.23). Catalysed by orotidine-5'-phosphate decarboxylase: Cyan7822_2464; uridine monophosphate synthetase: Cyan7822_5251.

[Reaction sequence 62 (genes listed for only part of it)]
(1) Geranylgeranyl diphosphate <=> Prephytoene diphosphate. 2 Geranylgeranyl diphosphate <=> Diphosphate + Prephytoene diphosphate (R02065, EC 2.5.1.32). Catalysed by 15-cis-phytoene synthase: Cyan7822_1222.
(2) Prephytoene diphosphate <=> 15-cis-Phytoene. Prephytoene diphosphate <=> Diphosphate + 15-cis-Phytoene (R04218, EC 2.5.1.32). Catalysed by 15-cis-phytoene synthase: Cyan7822_1222.
(3) 15-cis-Phytoene <=> 15,9'-dicis-Phytofluene. 15-cis-Phytoene + Plastoquinone <=> 15,9'-dicis-Phytofluene + Plastoquinol (R09653, EC 1.3.5.5). Catalysed by 15-cis-phytoene desaturase: Cyan7822_1223.
(4) 15,9'-dicis-Phytofluene <=> 9,15,9'-tricis-zeta-Carotene. 15,9'-dicis-Phytofluene + Plastoquinone <=> 9,15,9'-tricis-zeta-Carotene + Plastoquinol (R09654, EC 1.3.5.5). Catalysed by 15-cis-phytoene desaturase: Cyan7822_1223.
(5) 9,15,9'-tricis-zeta-Carotene <=> 9,9'-dicis-zeta-Carotene (R09655, EC 5.2.1.12). Catalysed by zeta-carotene isomerase: Cyan7822_2383.
(6) 9,9'-dicis-zeta-Carotene <=> 7,9,9'-tricis-Neurosporene. Reaction R09656. No gene is listed for this step.
(7) 7,9,9'-tricis-Neurosporene <=> 7,9,7',9'-tetracis-Lycopene. Reaction R09658. No gene is listed for this step.
(8) 7,9,7',9'-tetracis-Lycopene <=> Lycopene (R07512, EC 5.2.1.13). Catalysed by prolycopene isomerase: Cyan7822_2172.
(9) From the product of step 2: 15-cis-Phytoene <=> all-trans-Phytofluene. Reaction R09692. No gene is listed for this step.
(10) all-trans-Phytofluene <=> all-trans-zeta-Carotene. all-trans-Phytofluene + Acceptor <=> all-trans-zeta-Carotene + Reduced acceptor (R04787, EC 1.3.5.5). Catalysed by 15-cis-phytoene desaturase: Cyan7822_1223.
(11) all-trans-zeta-Carotene <=> all-trans-Neurosporene. Reaction R04798. No gene is listed for this step.
(12) all-trans-Neurosporene <=> Lycopene. Reaction R04800. No gene is listed for this step.

[Reaction sequence 63 (genes listed for only part of it)]
(1) Phosphoenolpyruvate + D-Erythrose 4-phosphate <=> 2-Dehydro-3-deoxy-D-arabino-heptonate 7-phosphate. Phosphoenolpyruvate + D-Erythrose 4-phosphate + H2O <=> 2-Dehydro-3-deoxy-D-arabino-heptonate 7-phosphate + Orthophosphate (R01826, EC 2.5.1.54). Catalysed by 3-deoxy-7-phosphoheptulonate synthase: Cyan7822_0698; 3-deoxy-7-phosphoheptulonate synthase: Cyan7822_2397, Cyan7822_2876.
(2) 2-Dehydro-3-deoxy-D-arabino-heptonate 7-phosphate <=> 3-Dehydroquinate. 2-Dehydro-3-deoxy-D-arabino-heptonate 7-phosphate <=> 3-Dehydroquinate + Orthophosphate (R03083, EC 4.2.3.4). Catalysed by 3-dehydroquinate synthase: Cyan7822_1617, Cyan7822_2414, Cyan7822_6052.
(3) 3-Dehydroquinate <=> 3-Dehydroshikimate. 3-Dehydroquinate <=> 3-Dehydroshikimate + H2O (R03084, EC 4.2.1.10). Catalysed by 3-dehydroquinate dehydratase II: Cyan7822_1461.
(4) 3-Dehydroshikimate <=> Shikimate. Reaction R02413. No gene is listed for this step.
(5) Shikimate <=> Shikimate 3-phosphate. ATP + Shikimate <=> ADP + Shikimate 3-phosphate (R02412, EC 2.7.1.71). Catalysed by shikimate kinase: Cyan7822_5441.
(6) Shikimate 3-phosphate <=> 5-O-(1-Carboxyvinyl)-3-phosphoshikimate. Phosphoenolpyruvate + Shikimate 3-phosphate <=> Orthophosphate + 5-O-(1-Carboxyvinyl)-3-phosphoshikimate (R03460, EC 2.5.1.19). Catalysed by 3-phosphoshikimate 1-carboxyvinyltransferase: Cyan7822_1588.
(7) 5-O-(1-Carboxyvinyl)-3-phosphoshikimate <=> Chorismate. 5-O-(1-Carboxyvinyl)-3-phosphoshikimate <=> Chorismate + Orthophosphate (R01714, EC 4.2.3.5). Catalysed by chorismate synthase: Cyan7822_5111.

[Reaction sequence 64 (genes listed for only part of it)]
(1) Sulfur-carrier protein <=> Adenylyl-[sulfur-carrier protein]. Reaction R07459. No gene is listed for this step.
(2) Adenylyl-[sulfur-carrier protein] <=> Thiocarboxy-[sulfur-carrier protein]. Reaction R07461. No gene is listed for this step.
(3) New starting compound: Glycine <=> Iminoglycine. Glycine + Oxygen <=> Iminoglycine + Hydrogen peroxide (R07463, EC 1.4.3.19). Catalysed by glycine oxidase: Cyan7822_5452.
(4) 1-Deoxy-D-xylulose 5-phosphate + Iminoglycine + Thiocarboxy-[sulfur-carrier protein] <=> 2-[(2R,5Z)-2-Carboxy-4-methylthiazol-5(2H)-ylidene]ethyl phosphate. 1-Deoxy-D-xylulose 5-phosphate + Iminoglycine + Thiocarboxy-[sulfur-carrier protein] <=> 2-[(2R,5Z)-2-Carboxy-4-methylthiazol-5(2H)-ylidene]ethyl phosphate + Sulfur-carrier protein + 2 H2O (R10247, EC 2.8.1.10). Catalysed by thiazole synthase: Cyan7822_5206.
(5) 2-[(2R,5Z)-2-Carboxy-4-methylthiazol-5(2H)-ylidene]ethyl phosphate <=> 2-(2-Carboxy-4-methylthiazol-5-yl)ethyl phosphate. Reaction R09977. No gene is listed for this step.
(6) New starting compound: Aminoimidazole ribotide <=> 4-Amino-2-methyl-5-(phosphooxymethyl)pyrimidine. Aminoimidazole ribotide + S-Adenosyl-L-methionine <=> 4-Amino-2-methyl-5-(phosphooxymethyl)pyrimidine + 5'-Deoxyadenosine + L-Methionine + Formate + CO (R03472, EC 4.1.99.17). Catalysed by phosphomethylpyrimidine synthase: Cyan7822_3413.
(7) 4-Amino-2-methyl-5-(phosphooxymethyl)pyrimidine <=> 4-Amino-5-hydroxymethyl-2-methylpyrimidine diphosphate. ATP + 4-Amino-2-methyl-5-(phosphooxymethyl)pyrimidine <=> ADP + 4-Amino-5-hydroxymethyl-2-methylpyrimidine diphosphate (R04509, EC 2.7.4.7). Catalysed by hydroxymethylpyrimidine/phosphomethylpyrimidine kinase: Cyan7822_2313.
(8) 4-Amino-5-hydroxymethyl-2-methylpyrimidine diphosphate + 2-(2-Carboxy-4-methylthiazol-5-yl)ethyl phosphate <=> Thiamin monophosphate. 4-Amino-5-hydroxymethyl-2-methylpyrimidine diphosphate + 2-(2-Carboxy-4-methylthiazol-5-yl)ethyl phosphate <=> Thiamin monophosphate + Diphosphate + CO2 (R10712, EC 2.5.1.3). Catalysed by thiamine-phosphate pyrophosphorylase: Cyan7822_5094.
(9) Thiamin monophosphate <=> Thiamin diphosphate. ATP + Thiamin monophosphate <=> ADP + Thiamin diphosphate (R00617, EC 2.7.4.16). Catalysed by thiamine-monophosphate kinase: Cyan7822_2292.

[Reaction sequence 65 (genes listed for only part of it)]
(1) Oxaloacetate + Propanoyl-CoA <=> 2-Methylcitrate. Reaction R00931. No gene is listed for this step.
(2) 2-Methylcitrate <=> 2-Methyl-trans-aconitate. Reaction R11263. No gene is listed for this step.
(3) 2-Methyl-trans-aconitate <=> (Z)-But-2-ene-1,2,3-tricarboxylate. Reaction R11264. No gene is listed for this step.
(4) (Z)-But-2-ene-1,2,3-tricarboxylate <=> (2S,3R)-3-Hydroxybutane-1,2,3-tricarboxylate. (2S,3R)-3-Hydroxybutane-1,2,3-tricarboxylate <=> (Z)-But-2-ene-1,2,3-tricarboxylate + H2O (R04425, EC 4.2.1.99). Catalysed by aconitate hydratase 2 / 2-methylisocitrate dehydratase: Cyan7822_0752.
(5) (2S,3R)-3-Hydroxybutane-1,2,3-tricarboxylate <=> Succinate. (2S,3R)-3-Hydroxybutane-1,2,3-tricarboxylate <=> Pyruvate + Succinate (R00409, EC 4.1.3.30). Catalysed by isocitrate/methylisocitrate lyase: Cyan7822_2461.
(6) Succinate <=> Fumarate. Reaction R02164 (Cyan7822_3071, Cyan7822_1551, Cyan7822_1072), as in step 8 of reaction sequence 49.
(7) Fumarate <=> (S)-Malate. Reaction R01082 (Cyan7822_2824), as in step 9 of reaction sequence 49.
(8) (S)-Malate <=> Oxaloacetate. Reaction R00342 (Cyan7822_3004), as in step 6 of reaction sequence 16.

[Reaction sequence 66 (genes listed for only part of it)]
(1) L-Tyrosine <=> 3-(4-Hydroxyphenyl)pyruvate. L-Tyrosine + 2-Oxoglutarate <=> 3-(4-Hydroxyphenyl)pyruvate + L-Glutamate (R00734, EC 2.6.1.1, 2.6.1.9). Catalysed by aspartate aminotransferase: Cyan7822_0269; histidinol-phosphate aminotransferase: Cyan7822_5578.
(2) 3-(4-Hydroxyphenyl)pyruvate <=> Homogentisate. 3-(4-Hydroxyphenyl)pyruvate + Oxygen <=> Homogentisate + CO2 (R02521, EC 1.13.11.27). Catalysed by 4-hydroxyphenylpyruvate dioxygenase: Cyan7822_0571.
(3) Homogentisate <=> 4-Maleylacetoacetate. Homogentisate + Oxygen <=> 4-Maleylacetoacetate (R02519, EC 1.13.11.5). Catalysed by homogentisate 1,2-dioxygenase: Cyan7822_0570.
(4) 4-Maleylacetoacetate <=> 4-Fumarylacetoacetate. Reaction R03181. No gene is listed for this step.
(5) 4-Fumarylacetoacetate <=> Acetoacetate + Fumarate. Acetoacetate + Fumarate <=> 4-Fumarylacetoacetate + H2O (R01364, EC 3.7.1.2). Catalysed by fumarylacetoacetase: Cyan7822_0573.

[Reaction sequence 67 (genes listed for only part of it)]
(1) AMP <=> IMP. Reaction R00181. No gene is listed for this step.
(2) IMP <=> Inosine. IMP + H2O <=> Inosine + Orthophosphate (R01126, EC 3.1.3.5). Catalysed by 5'/3'-nucleotidase: Cyan7822_1958, Cyan7822_3744; 5'-nucleotidase / UDP-sugar diphosphatase: Cyan7822_2288.
(3) From the substrate of step 1: AMP <=> Adenosine. AMP + H2O <=> Adenosine + Orthophosphate (R00183, EC 3.1.3.5). Catalysed by 5'/3'-nucleotidase: Cyan7822_1958, Cyan7822_3744; 5'-nucleotidase / UDP-sugar diphosphatase: Cyan7822_2288.
(4) Adenosine <=> Inosine. Adenosine + H2O <=> Inosine + Ammonia (R01560, EC 3.5.4.4). Catalysed by adenosine deaminase: Cyan7822_2885; purine-nucleoside/S-methyl-5'-thioadenosine phosphorylase / adenosine deaminase: Cyan7822_4761.
(5) Inosine <=> Hypoxanthine. Inosine + Orthophosphate <=> Hypoxanthine + alpha-D-Ribose 1-phosphate (R01863, EC 2.4.2.1). Catalysed by purine-nucleoside/S-methyl-5'-thioadenosine phosphorylase / adenosine deaminase: Cyan7822_4761.
(6) Hypoxanthine <=> Xanthine. Reaction R01768 or R01769. No gene is listed for this step.
(7) Xanthine <=> Urate. Reaction R02103 or R02107. No gene is listed for this step.

[Reaction sequence 68]
(1) Chorismate <=> Prephenate (R01715, EC 5.4.99.5). Catalysed by chorismate mutase: Cyan7822_5596.
(2) Prephenate <=> Phenylpyruvate. Prephenate <=> Phenylpyruvate + H2O + CO2 (R01373, EC 4.2.1.51). Catalysed by prephenate dehydratase: Cyan7822_2141.
(3) Phenylpyruvate <=> L-Phenylalanine. L-Phenylalanine + 2-Oxoglutarate <=> Phenylpyruvate + L-Glutamate (R00694, EC 2.6.1.1, 2.6.1.9). Catalysed by aspartate aminotransferase: Cyan7822_0269; histidinol-phosphate aminotransferase: Cyan7822_5578.

[Reaction sequence 69 (genes listed for only part of it)]
(1) L-Methionine <=> S-Adenosyl-L-methionine. Reaction R00177 (Cyan7822_1269), as in step 1 of reaction sequence 56.
(2) S-Adenosyl-L-methionine <=> S-Adenosyl-L-homocysteine. S-Adenosyl-L-methionine + DNA cytosine <=> S-Adenosyl-L-homocysteine + 5-Methylcytosine in DNA (R04858, EC 2.1.1.37). Catalysed by DNA (cytosine-5)-methyltransferase 1: Cyan7822_2175, Cyan7822_2344, Cyan7822_3972, Cyan7822_5525.
(3) S-Adenosyl-L-homocysteine <=> L-Homocysteine. S-Adenosyl-L-homocysteine + H2O <=> Adenosine + L-Homocysteine (R00192, EC 3.13.2.1). Catalysed by adenosylhomocysteinase: Cyan7822_3312.
(4) L-Serine + L-Homocysteine <=> L-Cystathionine. Reaction R01290. No gene is listed for this step.

[Reaction sequence 70 (genes listed for only part of it)]
(1) Tetrahydrofolate <=> 5,10-Methylenetetrahydrofolate. Reaction R00945 (Cyan7822_1465), as in step 6 of reaction sequence 54.
(2) 5,10-Methylenetetrahydrofolate <=> 5,10-Methenyltetrahydrofolate. 5,10-Methylenetetrahydrofolate + NADP+ <=> 5,10-Methenyltetrahydrofolate + NADPH (R01220, EC 1.5.1.5). Catalysed by methylenetetrahydrofolate dehydrogenase (NADP+) / methenyltetrahydrofolate cyclohydrolase: Cyan7822_1730.
(3) 5,10-Methenyltetrahydrofolate <=> 10-Formyltetrahydrofolate. 5,10-Methenyltetrahydrofolate + H2O <=> 10-Formyltetrahydrofolate + H+ (R01655, EC 3.5.4.9). Catalysed by methylenetetrahydrofolate dehydrogenase (NADP+) / methenyltetrahydrofolate cyclohydrolase: Cyan7822_1730.
(4) 10-Formyltetrahydrofolate <=> Tetrahydrofolate. Reaction R00943. No gene is listed for this step.

[Reaction sequence 71]
(1) Phosphoenolpyruvate <=> Oxaloacetate. Reaction R00345 (Cyan7822_2645), as in step 3 of reaction sequence 51.
(2) Oxaloacetate <=> L-Aspartate. L-Aspartate + 2-Oxoglutarate <=> Oxaloacetate + L-Glutamate (R00355, EC 2.6.1.1). Catalysed by aspartate aminotransferase: Cyan7822_0269.
(3) L-Aspartate <=> Oxaloacetate. Reaction R00355 (Cyan7822_0269), as in step 2 of reaction sequence 71.
(4) Oxaloacetate <=> Phosphoenolpyruvate. ATP + Oxaloacetate <=> ADP + Phosphoenolpyruvate + CO2 (R00341, EC 4.1.1.49). Catalysed by phosphoenolpyruvate carboxykinase (ATP): Cyan7822_5417.

[Reaction sequence 72 (genes listed for only part of it)]
(1) Pyruvate <=> (R)-2-Methylmalate. Reaction R07399. No gene is listed for this step.
(2) (R)-2-Methylmalate <=> 2-Methylmaleate. (R)-2-Methylmalate <=> 2-Methylmaleate + H2O (R03896, EC 4.2.1.35). Catalysed by 3-isopropylmalate/(R)-2-methylmalate dehydratase large subunit: Cyan7822_1145; 3-isopropylmalate/(R)-2-methylmalate dehydratase small subunit: Cyan7822_4259.
(3) 2-Methylmaleate <=> D-erythro-3-Methylmalate. 2-Methylmaleate + H2O <=> D-erythro-3-Methylmalate (R03898, EC 4.2.1.35). Catalysed by 3-isopropylmalate/(R)-2-methylmalate dehydratase large subunit: Cyan7822_1145; 3-isopropylmalate/(R)-2-methylmalate dehydratase small subunit: Cyan7822_4259.
(4) D-erythro-3-Methylmalate <=> 2-Oxobutanoate. 2-Oxobutanoate + CO2 + NADH + H+ <=> D-erythro-3-Methylmalate + NAD+ (R00994, EC 1.1.1.85). Catalysed by 3-isopropylmalate dehydrogenase: Cyan7822_3255.

[Reaction sequence 73 (genes listed for only part of it)]
(1) GMP <=> Guanosine. GMP + H2O <=> Guanosine + Orthophosphate (R01227, EC 3.1.3.5). Catalysed by 5'/3'-nucleotidase: Cyan7822_1958, Cyan7822_3744; 5'-nucleotidase / UDP-sugar diphosphatase: Cyan7822_2288.
(2) Guanosine <=> Guanine. Guanosine + Orthophosphate <=> Guanine + alpha-D-Ribose 1-phosphate (R02147, EC 2.4.2.1). Catalysed by purine-nucleoside/S-methyl-5'-thioadenosine phosphorylase / adenosine deaminase: Cyan7822_4761.
(3) Guanine <=> Xanthine. Guanine + H2O <=> Xanthine + Ammonia (R01676, EC 3.5.4.3). Catalysed by guanine deaminase: Cyan7822_1886.
(4) Xanthine <=> Urate. Reaction R02103 or R02107. No gene is listed for this step.

[Reaction sequence 74 (genes listed for only part of it)]
(1) 5-(2-Hydroxyethyl)-4-methylthiazole <=> 4-Methyl-5-(2-phosphooxyethyl)thiazole. Reaction R04448. No gene is listed for this step.
(2) New starting compound: 4-Amino-5-hydroxymethyl-2-methylpyrimidine <=> 4-Amino-2-methyl-5-(phosphooxymethyl)pyrimidine. ATP + 4-Amino-5-hydroxymethyl-2-methylpyrimidine <=> ADP + 4-Amino-2-methyl-5-(phosphooxymethyl)pyrimidine (R03471, EC 2.7.1.49). Catalysed by hydroxymethylpyrimidine/phosphomethylpyrimidine kinase: Cyan7822_2313.
(3) 4-Amino-2-methyl-5-(phosphooxymethyl)pyrimidine <=> 4-Amino-5-hydroxymethyl-2-methylpyrimidine diphosphate. Reaction R04509 (Cyan7822_2313), as in step 7 of reaction sequence 64.
(4) 4-Amino-5-hydroxymethyl-2-methylpyrimidine diphosphate + 4-Methyl-5-(2-phosphooxyethyl)thiazole <=> Thiamin monophosphate. 4-Amino-5-hydroxymethyl-2-methylpyrimidine diphosphate + 4-Methyl-5-(2-phosphooxyethyl)thiazole <=> Diphosphate + Thiamin monophosphate (R03223, EC 2.5.1.3). Catalysed by thiamine-phosphate pyrophosphorylase: Cyan7822_5094.

[Reaction sequence 75 (genes listed for only part of it)]
(1) sn-Glycerol 3-phosphate <=> 1-Acyl-sn-glycerol 3-phosphate. Reaction R00851. No gene is listed for this step.
(2) 1-Acyl-sn-glycerol 3-phosphate <=> Phosphatidate. Phosphatidate + CoA <=> 1-Acyl-sn-glycerol 3-phosphate + Acyl-CoA (R02241, EC 2.3.1.51). Catalysed by 1-acyl-sn-glycerol-3-phosphate acyltransferase: Cyan7822_2385, Cyan7822_5593.
(3) Phosphatidate <=> 1,2-Diacyl-sn-glycerol. Reaction R02239. No gene is listed for this step.
(4) 1,2-Diacyl-sn-glycerol <=> Triacylglycerol. Triacylglycerol + CoA <=> 1,2-Diacyl-sn-glycerol + Acyl-CoA (R02251, EC 2.3.1.20). Catalysed by diacylglycerol/phytol O-acyltransferase: Cyan7822_4353.

[Reaction sequence 76]
(1) Starch <=> D-Glucose 1-phosphate. Starch + Orthophosphate <=> Amylose + D-Glucose 1-phosphate (R02111, EC 2.4.1.1). Catalysed by glycogen phosphorylase: Cyan7822_2294, Cyan7822_2322; 4-alpha-glucanotransferase: Cyan7822_1182, Cyan7822_5145.
(2) D-Glucose 1-phosphate <=> D-Glucose 6-phosphate (R08639, EC 5.4.2.2). Catalysed by phosphoglucomutase: Cyan7822_2491.

[Reaction sequence 77 (genes listed for only part of it)]
(1) UDP-glucose <=> UDP-glucuronate. UDP-glucose + H2O + 2 NAD+ <=> UDP-glucuronate + 2 NADH + 2 H+ (R00286, EC 1.1.1.22). Catalysed by UDPglucose 6-dehydrogenase: Cyan7822_5295.
(2) UDP-glucuronate <=> UDP-D-xylose. UDP-glucuronate <=> UDP-D-xylose + CO2 (R01384, EC 4.1.1.35). Catalysed by UDP-glucuronate decarboxylase: Cyan7822_5294, Cyan7822_5725.
(3) UDP-D-xylose <=> UDP-L-arabinose. Reaction R01473. No gene is listed for this step.

[Further reactions]
* 3-Oxohexanoyl-CoA <=> Butanoyl-CoA + Acetyl-CoA. Acetyl-CoA + Butanoyl-CoA <=> CoA + 3-Oxohexanoyl-CoA (R01177, EC 2.3.1.9). Catalysed by acetyl-CoA C-acetyltransferase: Cyan7822_1326.
* Acetoacetyl-CoA <=> Acetyl-CoA. 2 Acetyl-CoA <=> CoA + Acetoacetyl-CoA (R00238, EC 2.3.1.9). Catalysed by acetyl-CoA C-acetyltransferase: Cyan7822_1326.
* trans,trans-Farnesyl diphosphate <=> Presqualene diphosphate. 2 trans,trans-Farnesyl diphosphate <=> Diphosphate + Presqualene diphosphate (R00702, EC 2.5.1.21). Catalysed by farnesyl-diphosphate farnesyltransferase: Cyan7822_0086.
* Presqualene diphosphate <=> Squalene. Presqualene diphosphate + NADPH + H+ <=> Diphosphate + Squalene + NADP+ (R02872, EC 2.5.1.21). Catalysed by farnesyl-diphosphate farnesyltransferase: Cyan7822_0086.
* Acetaldehyde <=> Acetyl-CoA. Acetaldehyde + CoA + NAD+ <=> Acetyl-CoA + NADH + H+ (R00228, EC 1.2.1.10). Catalysed by acetaldehyde dehydrogenase / alcohol dehydrogenase: Cyan7822_1604.
* 2-Oxoglutarate + Acetyl-CoA <=> (R)-2-Hydroxybutane-1,2,4-tricarboxylate. Acetyl-CoA + H2O + 2-Oxoglutarate <=> (R)-2-Hydroxybutane-1,2,4-tricarboxylate + CoA (R00271, EC 2.3.3.14). Catalysed by homocitrate synthase: Cyan7822_1791; homocitrate synthase NifV: Cyan7822_3668.
* Acetoacetyl-CoA <=> (R)-3-Hydroxybutanoyl-CoA. (R)-3-Hydroxybutanoyl-CoA + NADP+ <=> Acetoacetyl-CoA + NADPH + H+ (R01977, EC 1.1.1.36). Catalysed by acetoacetyl-CoA reductase: Cyan7822_1327, Cyan7822_5107.
* 2-Oxoglutarate <=> L-Glutamate. L-Glutamate + NADP+ + H2O <=> 2-Oxoglutarate + Ammonia + NADPH + H+ (R00248, EC 1.4.1.13, 1.4.1.4). Catalysed by glutamate dehydrogenase (NADP+): Cyan7822_4278; glutamate synthase (NADPH) small chain: Cyan7822_2990.
* trans-Anhydromevalonate 5-phosphate <=> Isopentenyl phosphate. trans-Anhydromevalonate 5-phosphate <=> Isopentenyl phosphate + CO2 (R12895, EC 4.1.1.126). Catalysed by flavin prenyltransferase: Cyan7822_5444.
* (5S,6S)-6-Amino-5-hydroxycyclohexa-1,3-diene-1-carboxylate <=> (1R,6S)-6-Amino-5-oxocyclohex-2-ene-1-carboxylate (R09707, EC 5.3.3.17). Catalysed by trans-2,3-dihydro-3-hydroxyanthranilate isomerase: Cyan7822_1022.
* Dolichyl phosphate D-mannose + [Protein]-L-serine <=> (Man)1 (Ser/Thr)1. Dolichyl phosphate D-mannose + [Protein]-L-serine <=> Dolichyl phosphate + G13027 (R07620, EC 2.4.1.109). Catalysed by dolichyl-phosphate-mannose-protein mannosyltransferase: Cyan7822_1378.
* 5-Oxopentanoate <=> Glutarate. 5-Oxopentanoate + NAD+ + H2O <=> Glutarate + NADH + H+ (R02401, EC 1.2.1.20). Catalysed by succinate-semialdehyde dehydrogenase / glutarate-semialdehyde dehydrogenase: Cyan7822_4532.
* (S)-2-Hydroxyglutarate <=> 2-Oxoglutarate. (S)-2-Hydroxyglutarate + Quinone <=> 2-Oxoglutarate + Hydroquinone (R12217, EC 1.1.5.13). Catalysed by (S)-2-hydroxyglutarate dehydrogenase: Cyan7822_1559.
* UDP-N-acetyl-alpha-D-glucosamine <=> UDP-3-O-(3-hydroxytetradecanoyl)-N-acetylglucosamine. (3R)-3-Hydroxytetradecanoyl-[acyl-carrier protein] + UDP-N-acetyl-alpha-D-glucosamine <=> Acyl-carrier protein + UDP-3-O-(3-hydroxytetradecanoyl)-N-acetylglucosamine (R04567, EC 2.3.1.129). Catalysed by UDP-N-acetylglucosamine acyltransferase: Cyan7822_3226.
* UDP-3-O-(3-hydroxytetradecanoyl)-N-acetylglucosamine <=> UDP-3-O-(3-hydroxytetradecanoyl)-D-glucosamine. UDP-3-O-(3-hydroxytetradecanoyl)-N-acetylglucosamine + H2O <=> UDP-3-O-(3-hydroxytetradecanoyl)-D-glucosamine + Acetate (R04587, EC 3.5.1.108). Catalysed by UDP-3-O-[3-hydroxymyristoyl] N-acetylglucosamine deacetylase: Cyan7822_4265.
* UDP-3-O-(3-hydroxytetradecanoyl)-D-glucosamine <=> UDP-2,3-bis(3-hydroxytetradecanoyl)glucosamine. UDP-3-O-(3-hydroxytetradecanoyl)-D-glucosamine + (3R)-3-Hydroxytetradecanoyl-[acyl-carrier protein] <=> UDP-2,3-bis(3-hydroxytetradecanoyl)glucosamine + Acyl-carrier protein (R04550, EC 2.3.1.191). Catalysed by UDP-3-O-[3-hydroxymyristoyl] glucosamine N-acyltransferase: Cyan7822_2191.
* UDP-2,3-bis(3-hydroxytetradecanoyl)glucosamine + Lipid X <=> Lipid A disaccharide. UDP-2,3-bis(3-hydroxytetradecanoyl)glucosamine + Lipid X <=> UDP + Lipid A disaccharide (R04606, EC 2.4.1.182). Catalysed by lipid-A-disaccharide synthase: Cyan7822_3227.
* Uridine <=> alpha-D-Ribose 1-phosphate. Uridine + Orthophosphate <=> Uracil + alpha-D-Ribose 1-phosphate (R01876, EC 2.4.2.3). Catalysed by uridine phosphorylase: Cyan7822_2427.
* 4-Hydroxybenzoate + all-trans-Polyprenyl diphosphate <=> 4-Hydroxy-3-polyprenylbenzoate. all-trans-Polyprenyl diphosphate + 4-Hydroxybenzoate <=> 4-Hydroxy-3-polyprenylbenzoate + Diphosphate (R05000, EC 2.5.1.39). Catalysed by 4-hydroxybenzoate polyprenyltransferase: Cyan7822_5312.
* 4-Hydroxy-3-polyprenylbenzoate <=> 2-Polyprenylphenol. 2-Polyprenylphenol + CO2 <=> 4-Hydroxy-3-polyprenylbenzoate (R04985, EC 4.1.1.98). Catalysed by 4-hydroxy-3-polyprenylbenzoate decarboxylase: Cyan7822_2251; flavin prenyltransferase: Cyan7822_5444.
* 2-Polyprenyl-6-methoxyphenol <=> 2-Methoxy-6-all-trans-polyprenyl-1,4-benzoquinol. 2-Polyprenyl-6-methoxyphenol + Oxygen <=> 2-Methoxy-6-all-trans-polyprenyl-1,4-benzoquinol + H2O (R12658, EC 1.14.13.-). Catalysed by 2-octaprenyl-6-methoxyphenol hydroxylase: Cyan7822_4432.
* N-Succinyl-2-L-amino-6-oxoheptanedioate <=> N-Succinyl-LL-2,6-diaminoheptanedioate. N-Succinyl-LL-2,6-diaminoheptanedioate + 2-Oxoglutarate <=> N-Succinyl-2-L-amino-6-oxoheptanedioate + L-Glutamate (R04475, EC 2.6.1.17). Catalysed by acetylornithine/N-succinyldiaminopimelate aminotransferase: Cyan7822_1302.
* L-Homocysteine <=> L-Methionine. 5-Methyltetrahydrofolate + L-Homocysteine <=> Tetrahydrofolate + L-Methionine (R00946, EC 2.1.1.13). Catalysed by 5-methyltetrahydrofolate--homocysteine methyltransferase: Cyan7822_0786.

Name of this pathway: Metabolic pathways - Gloeothece verrucosa
KEGG pathway cyj01100
